One subsystem of AGORA2 Escherichia coli 2 3916, a genome-scale metabolic model of Escherichia coli 2 3916, version 2.01: 6 reactions and 8 genes.

1. Carnityl-CoA dehydratse, EC 4.2.1.149
   L-Carnitinyl-CoA ⇌ crotonobetainyl-CoA + H2O  (cytosol)
   Genes: WP_001295419.1 or EC23916_RS21820

2. 2,3-dihydroxybenzoate adenylate synthase, EC 2.7.7.58
   2,3-Dihydroxybenzoate + ATP + H+ → (2,3-Dihydroxybenzoyl)adenylate + Diphosphate  (cytosol)
   Genes: EC23916_RS22535

3. Protein arginine iminohydrolase
   L-Arginyl-Protein + H2O + H+ ⇌ Ammonium + Protein L-citrulline  (cytosol)
   Genes: EC23916_RS07925

4. NADPH protein-disulfide oxidoreductase
   NADP+ + Protein dithiol ⇌ H+ + NADPH + Protein disulfide  (cytosol)
   Genes: EC23916_RS09445

5. triphosphoribosyl-dephospho-CoA synthase
   ATP + Dephospho-CoA + H+ ⇌ Adenine + 2-(5-triphosphoribosyl)-3-dephospho-CoA  (cytosol)
   Genes: WP_001295473.1 or EC23916_RS14485

6. Peptide-methionine thioredoxin-disulfide S-oxidoreductase
   H2O + Peptide-L-methionine + Oxidized thioredoxin ⇌ Peptide-L-methionine (R)-S-oxide + Reduced thioredoxin  (cytosol)
   Genes: EC23916_RS11530

Subsystem: Others